28133.90 (emmamglass/PATHGENN): D-Glutamine and D-glutamate metabolism
Organism: Prevotella nigrescens
3 reactions and 3 genes.
The model file names no subsystems; reactions are grouped by the subsystem or pathway that their identifiers have in BiGG, VMH, KEGG or MetaCyc, so a group may be only a fragment of its pathway.
Gene identifiers with a prefix, such as pit:PIN17_A0314, appear to be sequence matches in KEGG and can belong to other species.

reaction | equation | compartment | EC | gene rule | PMID
UDP-N-acetylmuramate:L-alanine ligase (ADP-forming) | ATP + L-Alanine + UDP-MurNAc -> UDP-N-acetylmuramoyl-L-alanine + ADP + Phosphate + H+ | cytosol | 6.3.2.8 | pit:PIN17_A0314 | -
UDP-N-acetylmuramoyl-L-alanine:D-glutamate ligase(ADP-forming) | D-Glutamate + UDP-N-acetylmuramoyl-L-alanine + ATP -> UDP-N-acetylmuramoyl-L-alanyl-D-glutamate + ADP + Phosphate + H+ | cytosol | 6.3.2.9 | pit:PIN17_A0317 | -
Glutamate Racemase | L-Glutamate <-> D-Glutamate | cytosol | 5.1.1.3 | pit:PIN17_A0678 | -

Genes: pit:PIN17_A0314, pit:PIN17_A0317, pit:PIN17_A0678